Pathway: O-Antigen nucleotide sugar biosynthesis - Lactobacillus johnsonii FI9785
KEGG pathway ljf00541
Organism: Lactobacillus johnsonii FI9785 (Prokaryotes > Bacteria > Bacilli > Lactobacillus)
The steps and any description are KEGG's general ones. This genome's genes are matched to them by orthology.
Class: Metabolism > Glycan biosynthesis and metabolism

Reactions
UDP-N-acetyl-alpha-D-glucosamine <=> UDP-N-acetyl-D-mannosamine (R00420, EC 5.1.3.14). Catalysed by UDP-N-acetylglucosamine 2-epimerase (non-hydrolysing): wecB (FI9785_667).
D-Glucose 1-phosphate <=> UDP-glucose. UTP + D-Glucose 1-phosphate <=> Diphosphate + UDP-glucose (R00289, EC 2.7.7.9). Catalysed by UTP--glucose-1-phosphate uridylyltransferase: galU (FI9785_672).
N-Acetyl-alpha-D-glucosamine 1-phosphate => UDP-N-acetyl-alpha-D-glucosamine. UTP + N-Acetyl-alpha-D-glucosamine 1-phosphate <=> Diphosphate + UDP-N-acetyl-alpha-D-glucosamine (R00416, EC 2.7.7.23). Catalysed by bifunctional UDP-N-acetylglucosamine pyrophosphorylase / glucosamine-1-phosphate N-acetyltransferase: glmU (FI9785_284).
